Glucosinolate biosynthesis in Streptomyces scabies (strain 87.22)
Subsystem of Path2Models BMID000000140210, a genome-scale metabolic model of Streptomyces scabies (strain 87.22). It holds 3 reactions and 5 genes.
The model assigns no subsystems; reactions are grouped by the KEGG pathway of their KEGG reaction, so a group may be only a fragment of its pathway. Arrows are two-way because the pipeline did not curate directions.

1. L-Valine:2-oxoglutarate aminotransferase (MNXR32586_i), EC 2.6.1.42, 2.6.1.6
   3-methyl-2-oxobutanoate + L-glutamate ⇌ L-valine zwitterion + 2-oxoglutarate  (intracellular)
   Genes: SCAB_26941 or SCAB_74561 or SCAB_18441 or SCAB_47881 or MetaCyc_GJ76_2590_MONOMER
   KEGG R01214

2. L-Isoleucine:2-oxoglutarate aminotransferase (MNXR31743_i), EC 2.6.1.42, 2.6.1.67
   2-oxoglutarate + L-isoleucine zwitterion ⇌ (S)-3-methyl-2-oxovalerate + L-glutamate  (intracellular)
   Genes: SCAB_26941 or SCAB_74561 or MetaCyc_GJ76_2590_MONOMER
   KEGG R02199

3. L-Leucine:2-oxoglutarate aminotransferase (MNXR31792_i), EC 2.6.1.42, 2.6.1.6, 2.6.1.67
   4-methyl-2-oxopentanoate + L-glutamate ⇌ L-leucine zwitterion + 2-oxoglutarate  (intracellular)
   Genes: SCAB_26941 or SCAB_74561 or MetaCyc_GJ76_2590_MONOMER
   KEGG R01090